Nicotinate and nicotinamide metabolism in Staphylococcus epidermidis RP62A
Subsystem of 176279.9 (emmamglass/PATHGENN), a genome-scale metabolic model of Staphylococcus epidermidis RP62A. It holds 15 reactions and 17 genes.
The model file names no subsystems; reactions are grouped by the subsystem or pathway that their identifiers have in BiGG, VMH, KEGG or MetaCyc, so a group may be only a fragment of its pathway.
The model names genes by KEGG entries, such as fbu:UJ101_01611. These are probably homologs, not this organism's own genes.

1. NAD diphosphatase, EC 3.6.1.22, 3.6.1.9
   H2O + NAD => Nicotinamide ribonucleotide + AMP + 2 H+  (cytosol)
   Genes: fbu:UJ101_01611 or dao:Desac_2617

2. Atp:Nicotinamide-Nucleotide Adenylyltransferase, Nucleus, EC 2.7.7.1, 2.7.7.18
   ATP + Nicotinamide ribonucleotide <=> NAD + PPi  (cytosol)
   Genes: clt:CM240_1495 or mul:MUL_3692 or smf:Smon_0517 or ser:SERP1161

3. Nicotinamide-D-ribonucleotide amidohydrolase, EC 3.5.1.42
   H2O + Nicotinamide ribonucleotide <=> NH3 + Nicotinate ribonucleotide  (cytosol)
   Genes: sepp:SEB_00940

4. Deamino-NAD+ nucleotidohydrolase, EC 3.6.1.22, 3.6.1.9
   Deamido-NAD + H2O <=> Nicotinate ribonucleotide + AMP + 2 H+  (cytosol)
   Genes: fbu:UJ101_01611 or dao:Desac_2617

5. Atp:Nicotinamide-Nucleotide Adenylyltransferase, Nucleus, EC 2.7.7.1, 2.7.7.18
   ATP + Nicotinate ribonucleotide => PPi + Deamido-NAD  (cytosol)
   Genes: clt:CM240_1495 or mul:MUL_3692 or smf:Smon_0517 or ser:SERP1161

6. Nad(+) Synthetase, EC 6.3.1.5, 6.3.5.1
   ATP + NH3 + Deamido-NAD => NAD + PPi + AMP + 2 H+  (cytosol)
   Genes: ser:SERP1449

7. Nicotinate Phosphoribosyltransferase, EC 2.4.2.11
   PPi + Nicotinate ribonucleotide <=> PRPP + Niacin  (cytosol)
   Genes: ser:SERP1450 or aaxa:NCTC10138_01451

8. Nicotinamidase, EC 3.5.1.19, 3.5.1.4
   H2O + Nicotinamide <=> Niacin + NH3  (cytosol)
   Genes: dku:Desku_1472

9. Nicotinate D-ribonucleoside:orthophosphate ribosyltransferase, EC 2.4.2.1
   Nicotinate D-ribonucleoside + Phosphate <=> H+ + Niacin + Ribose 1-phosphate  (cytosol)
   Genes: ser:SERP1747

10. N-Ribosylnicotinamide:orthophosphate ribosyltransferase, EC 2.4.2.1
   Phosphate + N-Ribosylnicotinamide <=> H+ + Nicotinamide + Ribose 1-phosphate  (cytosol)
   Genes: ser:SERP1747

11. Nicotinate D-ribonucleotide phosphohydrolase, EC 3.1.3.5
   H2O + Nicotinate ribonucleotide => Nicotinate D-ribonucleoside + Phosphate  (cytosol)
   Genes: cpip:CJF12_05395 or sff:FOB90_10370

12. ATP:N-ribosylnicotinamide 5'-phosphotransferase, EC 2.7.1.22
   ATP + N-Ribosylnicotinamide <=> ADP + H+ + Nicotinamide ribonucleotide  (cytosol)
   Genes: smf:Smon_0517

13. Nicotinamide ribonucleotide phosphohydrolase, EC 3.1.3.5
   H2O + Nicotinamide ribonucleotide <=> Phosphate + N-Ribosylnicotinamide  (cytosol)
   Genes: cpip:CJF12_05395 or sff:FOB90_10370

14. N-ribosylnicotinamide ribohydrolase, EC 3.2.2.-, 3.2.2.1
   N-Ribosylnicotinamide + H2O => Nicotinamide + beta-D-Ribofuranose + H+  (cytosol)
   Genes: ppe:PEPE_0161 or ser:SERP1865

15. Rxnbwi-19.X, EC 2.7.1.23
   ATP + NAD <=> NADP + ADP + H+  (cytosol)
   Genes: ser:SERP0587

Genes: ppe:PEPE_0161, ser:SERP1865, fbu:UJ101_01611, dao:Desac_2617, clt:CM240_1495, mul:MUL_3692, smf:Smon_0517, ser:SERP1161, dku:Desku_1472, sepp:SEB_00940, ser:SERP1450, aaxa:NCTC10138_01451, cpip:CJF12_05395, sff:FOB90_10370, ser:SERP1747, ser:SERP0587, ser:SERP1449